Phenylalanine metabolism in Acinetobacter baumannii (strain AB0057)
Subsystem of Path2Models BMID000000141096, a genome-scale metabolic model of Acinetobacter baumannii (strain AB0057). It holds 26 reactions and 49 genes.
The model assigns no subsystems; reactions are grouped by the KEGG pathway of their KEGG reaction, so a group may be only a fragment of its pathway. Arrows are two-way because the pipeline did not curate directions.

- 2-oxoglutarate + L-phenylalanine ⇌ keto-phenylpyruvate + L-glutamate in the intracellular. L-Phenylalanine:2-oxoglutarate aminotransferase (EC 2.6.1.1, 2.6.1.24, 2.6.1.42, 2.6.1.5, 2.6.1.57, 2.6.1.58, 2.6.1.60, 2.6.1.7, 2.6.1.9), encoded by AB57_0120 or AB57_0737 or AB57_2951 or MetaCyc_GHQY_124_MONOMER or MetaCyc_GHQY_2938_MONOMER.
- CO(2) + (2-hydroxyphenyl)acetate ⇌ keto-phenylpyruvate + dioxygen in the intracellular. Phenylpyruvate:oxygen oxidoreductase (hydroxylating,decarboxylating) (EC 1.13.11.27), encoded by AB57_3871 or MetaCyc_GHQY_3860_MONOMER.
- H2O + dioxygen + phenylethylamine ⇌ NH4(+) + hydrogen peroxide + phenylacetaldehyde in the intracellular. Phenethylamine:oxygen oxidoreductase (deaminating) (EC 1.4.3.21, 1.4.3.22, 1.4.3.4, 1.4.3.6), encoded by AB57_2189 or MetaCyc_GHQY_2186_MONOMER.
- H2O + D-phenylalanine zwitterion + an oxidized electron acceptor ⇌ NH4(+) + keto-phenylpyruvate + AH2 in the intracellular. D-phenylalanine:acceptor oxidoreductase (deaminating) (EC 1.4.99.1), encoded by AB57_0138 or AB57_2330.
- H2O + NAD(+) + L-phenylalanine ⇌ H(+) + NADH(2-) + NH4(+) + keto-phenylpyruvate in the intracellular. L-phenylalanine:NAD+ oxidoreductase (deaminating) (EC 1.4.1.20, 1.4.1.9), encoded by AB57_0120 or AB57_0737 or AB57_2951.
- H2O + phenylacetaldehyde + NAD(+) ⇌ 2 H(+) + NADH(2-) + phenylacetate in the intracellular. Phenylacetaldehyde:NAD+ oxidoreductase (EC 1.2.1.39, 1.2.1.5), encoded by AB57_2187 or MetaCyc_GHQY_2184_MONOMER or MetaCyc_GHQY_2870_MONOMER.
- H(+) + NADH(2-) + dioxygen + (2E)-3-phenylprop-2-enoate ⇌ (2E)-3-(cis-5,6-dihydroxycyclohexa-1,3-dien-1-yl)prop-2-enoate + NAD(+) in the intracellular. trans-cinnamate,NADH:oxygen oxidoreductase (2,3-hydroxylating) (EC 1.14.12.19), encoded by AB57_1021 or AB57_1026.
- H(+) + NADH(2-) + 3-phenylpropionate + dioxygen ⇌ 3-(cis-5,6-dihydroxycyclohexa-1,3-dienyl)propanoate + NAD(+) in the intracellular. 3-phenylpropanoate,NADH:oxygen oxidoreductase (2,3-hydroxylating) (EC 1.14.12.19), encoded by AB57_1021 or AB57_1026.
- H(+) + NADH(2-) + 3-oxoadipyl-CoA(5-) ⇌ 3-hydroxyadipyl-CoA + NAD(+) in the intracellular. (S)-3-hydroxyacyl-CoA:NAD+ oxidoreductase (EC 1.1.1.157, 1.1.1.35), encoded by AB57_1526 or AB57_1583 or AB57_0387 or AB57_3357 or MetaCyc_GHQY_1447_MONOMER or MetaCyc_GHQY_1535_MONOMER or MetaCyc_GHQY_3341_MONOMER or MetaCyc_GHQY_2471_MONOMER.
- H2O + 2,3-didehydroadipoyl-CoA ⇌ 3-hydroxyadipyl-CoA in the intracellular. (3S)-3-hydroxyacyl-CoA hydro-lyase (EC 4.2.1.17), encoded by AB57_0148 or AB57_1524 or AB57_0387 or AB57_3357.
- H(+) + NADH(2-) + acetyl-CoA(4-) ⇌ CoA + acetaldehyde + NAD(+) in the intracellular. acetaldehyde:NAD+ oxidoreductase (CoA-acetylating) (EC 1.2.1.10), encoded by MetaCyc_GHQY_603_MONOMER or MetaCyc_GHQY_1205_MONOMER or MetaCyc_GHQY_1527_MONOMER or MetaCyc_GHQY_2424_MONOMER.
- H(+) + NADH(2-) + phenylacetaldehyde ⇌ 2-phenylethanol + NAD(+) in the intracellular. Phenylethylalcohol:NAD+ oxidoreductase (EC 1.1.1.1, 1.1.1.90), encoded by MetaCyc_GHQY_530_MONOMER or MetaCyc_GHQY_3124_MONOMER or MetaCyc_GHQY_3732_MONOMER.
- diphosphate(3-) + AMP + phenylacetyl-CoA(4-) ⇌ CoA + ATP + phenylacetate in the intracellular. Phenylacetate:CoA ligase (EC 6.2.1.-, 6.2.1.30), encoded by AB57_1528 or MetaCyc_GHQY_1537_MONOMER.
- H2O + phenylacetyl-CoA(4-) ⇌ H(+) + CoA + phenylacetate in the intracellular. R09840 (EC 3.1.2.-), encoded by AB57_1531.
- H2O + phenylacetaldehyde + NADP(+) ⇌ H(+) + H(+) + phenylacetate + NADPH in the intracellular. Aldehyde:NADP+ oxidoreductase (EC 1.2.1.39, 1.2.1.5), encoded by AB57_2187.
- H2O + dioxygen + L-phenylalanine ⇌ NH4(+) + keto-phenylpyruvate + hydrogen peroxide in the intracellular. L-Phenylalanine:oxygen oxidoreductase (deaminating) (EC 1.4.3.2), encoded by AB57_0120 or AB57_0737 or AB57_2951.
- pyruvate + L-phenylalanine ⇌ keto-phenylpyruvate + L-alanine zwitterion in the intracellular. L-phenylalanine:pyruvate aminotransferase (EC 2.6.1.58), encoded by AB57_0120 or AB57_0737 or AB57_2951.
- H(+) + keto-phenylpyruvate ⇌ CO(2) + phenylacetaldehyde in the intracellular. phenylpyruvate carboxy-lyase (phenylacetaldehyde-forming) (EC 4.1.1.-, 4.1.1.43), encoded by MetaCyc_GHQY_2868_MONOMER.
- dioxygen + L-phenylalanine ⇌ CO(2) + 2-phenylacetamide in the intracellular. L-Phenylalanine:oxygen 2-oxidoreductase (decarboxylating) (EC 1.11.1.21, 1.11.1.7), encoded by AB57_0488.
- H2O + 2-(1,2-epoxy-1,2-dihydrophenyl)acetyl-CoA + NADP(+) ⇌ H(+) + dioxygen + phenylacetyl-CoA(4-) + NADPH in the intracellular. phenylacetyl-CoA:oxygen oxidoreductase (1,2-epoxidizing) (EC 1.14.13.149), encoded by AB57_1519 or AB57_1520 or AB57_1521 or AB57_1522 or AB57_1523 or MetaCyc_GHQY_1528_MONOMER.
- benzoate + glycine ⇌ N-benzoylglycine + H2O in the intracellular. N-Benzoylglycine amidohydrolase (EC 3.5.1.32), encoded by AB57_0776.
- oxepin-CoA ⇌ 2-(1,2-epoxy-1,2-dihydrophenyl)acetyl-CoA in the intracellular. 2-(1,2-epoxy-1,2-dihydrophenyl)acetyl-CoA isomerase (EC 5.3.3.18), encoded by AB57_1525 or MetaCyc_GHQY_1534_MONOMER.
- H2O + oxepin-CoA ⇌ 3-oxo-5,6-dehydrosuberyl-CoA semialdehyde in the intracellular. 2-oxepin-2(3H)-ylideneacetyl-CoA hydrolyase (EC 3.7.1.16), encoded by AB57_1518 or MetaCyc_GHQY_1527_MONOMER.
- H2O + 3-oxo-5,6-dehydrosuberyl-CoA semialdehyde + NADP(+) ⇌ 2 H(+) + 3-oxo-5,6-dehydrosuberyl-CoA + NADPH in the intracellular. 3-oxo-5,6-dehydrosuberyl-CoA semialdehyde:NADP+ oxidoreductase (EC 1.17.1.7), encoded by AB57_1518 or MetaCyc_GHQY_1527_MONOMER.
- CoA + 3-oxo-5,6-dehydrosuberyl-CoA ⇌ acetyl-CoA(4-) + 2,3-didehydroadipoyl-CoA in the intracellular. R09839, encoded by AB57_1525.
- CoA + 3-oxoadipyl-CoA(5-) ⇌ acetyl-CoA(4-) + succinyl-CoA(5-) in the intracellular. Succinyl-CoA:acetyl-CoA C-acyltransferase (EC 2.3.1.-, 2.3.1.16, 2.3.1.174), encoded by AB57_0386.